One subsystem of 1196177.3 (emmamglass/PATHGENN), a genome-scale metabolic model of Listeria monocytogenes serotype 1/2a str. 95-0093: 5 reactions and 10 genes.
The model file names no subsystems; reactions are grouped by the subsystem or pathway that their identifiers have in BiGG, VMH, KEGG or MetaCyc, so a group may be only a fragment of its pathway.
The model names genes by KEGG entries, such as lmo:lmo1497. These are probably homologs, not this organism's own genes.

1. ATP:5-fluorouridine 5'-phosphotransferase, EC 2.7.1.48
   5-Fluorouridine + ATP ⇌ 5-Fluorouridine monophosphate + ADP + H+  (cytosol)
   Genes: lmo:lmo1497

2. ATP:5-fluorodeoxyuridine 5'-phosphotransferase, EC 2.7.1.21
   Floxuridine + ATP ⇌ 5-Fluorodeoxyuridine monophosphate + ADP + H+  (cytosol)
   Genes: lmn:LM5578_2739

3. 6-thioinosine 5'-monophosphate:NAD+ oxidoreductase, EC 1.1.1.205
   6-Thioinosine 5'-monophosphate + H2O + NAD ⇌ 6-Thioxanthine 5'-monophosphate + NADH + H+  (cytosol)
   Genes: halp:DOS48_04445 or mif:Metin_1180 or lmo:lmo0132 or lmo:lmo2758

4. 6-Thioxanthine 5'-Monophosphate:L-Glutamine Amido-Ligase (Amp-Forming), EC 6.3.5.2
   H2O + ATP + L-Glutamine + 6-Thioxanthine 5'-monophosphate ⇌ 6-Thioguanosine monophosphate + PPi + AMP + L-Glutamate + 3 H+  (cytosol)
   Genes: lmn:LM5578_1179 or lpp:lpp2859

5. 5'-deoxy-5-fluorocytidine aminohydrolase, EC 3.5.4.5
   5'-Deoxy-5-fluorocytidine + H2O + H+ ⇌ Doxifluridine + NH3  (cytosol)
   Genes: sagp:V193_04415 or lmo:lmo1463

Genes: lmo:lmo1497, lmn:LM5578_2739, halp:DOS48_04445, mif:Metin_1180, lmo:lmo0132, lmo:lmo2758, lmn:LM5578_1179, lpp:lpp2859, sagp:V193_04415, lmo:lmo1463

Subsystem: Drug metabolism - other enzymes